# Vancomycin resistance - Propionibacterium freudenreichii subsp. freudenreichii DSM 20271
KEGG pathway pfre01502
Organism: Propionibacterium freudenreichii subsp. freudenreichii DSM 20271 (Prokaryotes > Bacteria > Actinomycetota > Propionibacterium)
Derived from the reference map by orthology, which does not show that the pathway is active here.
Class: Human Diseases > Drug resistance: antimicrobial

Vancomycin (VCM) is a glycopeptide antibiotic agent that inhibits the synthesis of peptidolgycan in the production of bacterial cell walls. It is active in most Gram-positive bacteria and acts by binding to the D-Ala-D-Ala C-terminus of pentapeptide, thus blocking the addition of subunits to the peptidoglycan backbone. The resistance to VCM was first described among enterococci in the late 1980s in Europe. Subsequently, vancomycin-resistant enteococci (VRE) have been observed in many countries. The genes encoding resistance are carried on plasmids that can tranfer themselves from cell to cell and on tranponsons that can jump from plamids to the chromosome. Up to now, at least six resistance operon types are characterized, namely VanA, VanB, VanC, VanD, VanE and VanG. The VanA and VanB operons are detected on plasmids or in the chromosome, whereas the rest are found in the chromosome. In addition, Streptomyces, which is non-pathogenic, non-glycopeptide-producing actinomycete, also shows high-level resistance to VCM. In Streptomyces, novel genes (vanK and vanJ) are characterized with no counterparts found in the resistance clusters of pathogenic bacteria. The expression of vancomycin resistance pathway is induced by the VanS-VanR two component system, and D-Ala-D-Lac or D-Ala-D-Ser dipsipeptides are formed in place of D-Ala-D-Ala dipeptide. Thus, VCM cannot bind to pentadepsipeptide[D-Lac] or pentadepsipeptide[D-Ser]. The D-Ala-D-Lac variation shows high levels of resistance to VCM, especially in VanA type, wheras the D-Ala-D-Ser variation shows low levels of resistance. The modified pepidoglycan can interact with cross-linking enzymes (PBPs), thus cell wall is successfully formed.

Genes
* RM25_0870: D-alanine--D-alanine ligase [K01921; EC 6.3.2.4]
* RM25_0121: Alanine racemase [K01775; EC 5.1.1.1]
* RM25_1473: UDP-N-acetylmuramoyl-tripeptide--D-alanyl-D-alanine ligase [K01929; EC 6.3.2.10]
* RM25_1472: Phospho-N-acetylmuramoyl-pentappeptidetransferase MurX [K01000; EC 2.7.8.13]
* RM25_1469: UDP-N-acetylglucosamine--N-acetylmuramyl-(pentapeptide) pyrophosphoryl-undecaprenol N-acetylglucosamine transferase [K02563; EC 2.4.1.227]
